One subsystem of 1950234.0 (lanl/friendlyNets), a genome-scale metabolic model of Caryophanales bacterium UBA1106: 3 reactions.
The model file names no subsystems; reactions are grouped by the subsystem or pathway that their identifiers have in BiGG, VMH, KEGG or MetaCyc, so a group may be only a fragment of its pathway.

1. RXN-8629, EC 1.8.1.4
   DIHYDROLIPOYL-GCVH + NAD → PROTEIN-LIPOYLLYSINE + NADH + H+  (cytosol)

2. glycine:H-protein-lipoyllysine oxidoreductase (decarboxylating, acceptor-amino-methylating), EC 1.4.4.2
   Glycine + H+ + PROTEIN-LIPOYLLYSINE → CO2 + AMINOMETHYLDIHYDROLIPOYL-GCVH  (cytosol)

3. [protein]-8-S-aminomethyldihydrolipoyllysine:tetrahydrofolate aminomethyltransferase (ammonia-forming), EC 2.1.2.10
   AMINOMETHYLDIHYDROLIPOYL-GCVH + Tetrahydrofolate → NH3 + 5-10-Methylenetetrahydrofolate + DIHYDROLIPOYL-GCVH  (cytosol)

Subsystem: glycine biosynthesis II